Transport in an organism or community that the file does not name
Subsystem of bin2_SPAdes_re-assembly_contigs.fa_assembly.RAST.mdl (vicru93/Community-scale-metabolic-modelling-in-AD), a genome-scale metabolic model of an organism or community that the file does not name. It holds 28 reactions and 46 genes.
The model file names no subsystems; reactions are grouped by the subsystem or pathway that their identifiers have in BiGG, VMH, KEGG or MetaCyc, so a group may be only a fragment of its pathway.

- H2O [cytosol] + ATP [cytosol] + Pb [cytosol] => ADP [cytosol] + Phosphate [cytosol] + H+ [cytosol] + Pb [extracellular space]. Lead (Pb+2) ABC transporter, encoded by bin2_SPAdes_re-assembly_contigs.fa_assembly.RAST.CDS.2274. MetaNetX MNXR136339.
- H2O [cytosol] + ATP [cytosol] + Cd2+ [cytosol] => ADP [cytosol] + Phosphate [cytosol] + H+ [cytosol] + Cd2+ [extracellular space]. Cadmium-translocating P-type ATPase (EC 3.6.3.3, 3.6.3.46), encoded by bin2_SPAdes_re-assembly_contigs.fa_assembly.RAST.CDS.2274. MetaNetX MNXR96495.
- H+ [extracellular space] + K+ [extracellular space] + Cd2+ [cytosol] <=> H+ [cytosol] + K+ [cytosol] + Cd2+ [extracellular space]. cadminum transport out via antiport, encoded by bin2_SPAdes_re-assembly_contigs.fa_assembly.RAST.CDS.798 and bin2_SPAdes_re-assembly_contigs.fa_assembly.RAST.CDS.798_mRNA. MetaNetX MNXR96498.
- H+ [extracellular space] + chromate [cytosol] <=> H+ [cytosol] + chromate [extracellular space]. chromate transport out via proton antiport (EC 2.A.51.-.-), encoded by bin2_SPAdes_re-assembly_contigs.fa_assembly.RAST.CDS.2257_mRNA and bin2_SPAdes_re-assembly_contigs.fa_assembly.RAST.CDS.2258_mRNA and bin2_SPAdes_re-assembly_contigs.fa_assembly.RAST.CDS.2258 and bin2_SPAdes_re-assembly_contigs.fa_assembly.RAST.CDS.2257. MetaNetX MNXR96913.
- H2O [cytosol] + ATP [cytosol] + Ni2+ [extracellular space] => ADP [cytosol] + Phosphate [cytosol] + H+ [cytosol] + Ni2+ [cytosol]. nickel transport via ABC system (EC 3.6.3.24), encoded by bin2_SPAdes_re-assembly_contigs.fa_assembly.RAST.CDS.2203 and bin2_SPAdes_re-assembly_contigs.fa_assembly.RAST.CDS.2204_mRNA and bin2_SPAdes_re-assembly_contigs.fa_assembly.RAST.CDS.2204 and bin2_SPAdes_re-assembly_contigs.fa_assembly.RAST.CDS.2203_mRNA. Rhea 15558; MetaNetX MNXR101959.
- H2O [cytosol] + ATP [cytosol] + Phosphate [extracellular space] => ADP [cytosol] + 2 Phosphate [cytosol] + H+ [cytosol]. phosphate-transporting ATPase (EC 3.6.3.27, 7.3.2.1), encoded by (bin2_SPAdes_re-assembly_contigs.fa_assembly.RAST.CDS.1123_mRNA and bin2_SPAdes_re-assembly_contigs.fa_assembly.RAST.CDS.1126_mRNA and bin2_SPAdes_re-assembly_contigs.fa_assembly.RAST.CDS.1126 and bin2_SPAdes_re-assembly_contigs.fa_assembly.RAST.CDS.1125_mRNA and bin2_SPAdes_re-assembly_contigs.fa_assembly.RAST.CDS.1124_mRNA and bin2_SPAdes_re-assembly_contigs.fa_assembly.RAST.CDS.1125 and bin2_SPAdes_re-assembly_contigs.fa_assembly.RAST.CDS.1124 and bin2_SPAdes_re-assembly_contigs.fa_assembly.RAST.CDS.1123) or (bin2_SPAdes_re-assembly_contigs.fa_assembly.RAST.CDS.1462_mRNA and bin2_SPAdes_re-assembly_contigs.fa_assembly.RAST.CDS.2144 and bin2_SPAdes_re-assembly_contigs.fa_assembly.RAST.CDS.2144_mRNA and bin2_SPAdes_re-assembly_contigs.fa_assembly.RAST.CDS.1462). MetaNetX MNXR102870.
- H+ [extracellular space] + Xylose [extracellular space] <=> H+ [cytosol] + Xylose [cytosol]. D-xylose transport in via proton symport, encoded by bin2_SPAdes_re-assembly_contigs.fa_assembly.RAST.CDS.1609 and bin2_SPAdes_re-assembly_contigs.fa_assembly.RAST.CDS.1609_mRNA. MetaNetX MNXR142141.
- Phosphate [extracellular space] + 3 Na+ [extracellular space] => Phosphate [cytosol] + 3 Na+ [cytosol]. phosphate transport in/out via three Na+ symporter (EC 2.A.58.-.-), encoded by bin2_SPAdes_re-assembly_contigs.fa_assembly.RAST.CDS.773_mRNA and bin2_SPAdes_re-assembly_contigs.fa_assembly.RAST.CDS.773. MetaNetX MNXR102874.
- Sulfate [extracellular space] + H+ [extracellular space] <=> Sulfate [cytosol] + H+ [cytosol]. sulfate transport in via proton symport (EC 2.A.53.-.-), encoded by bin2_SPAdes_re-assembly_contigs.fa_assembly.RAST.CDS.1882 and bin2_SPAdes_re-assembly_contigs.fa_assembly.RAST.CDS.1882_mRNA. MetaNetX MNXR104466.
- H2O [cytosol] + ATP [cytosol] + Vitamin B12 [extracellular space] => ADP [cytosol] + Phosphate [cytosol] + H+ [cytosol] + Vitamin B12 [cytosol]. Vitamin ABC transport, encoded by bin2_SPAdes_re-assembly_contigs.fa_assembly.RAST.CDS.787. MetaNetX MNXR125940.
- H2O [cytosol] + ATP [cytosol] + L-Valine [extracellular space] => ADP [cytosol] + Phosphate [cytosol] + H+ [cytosol] + L-Valine [cytosol]. nonpolar-amino-acid-transporting ATPase (EC 3.6.3.22), encoded by bin2_SPAdes_re-assembly_contigs.fa_assembly.RAST.CDS.2199 and bin2_SPAdes_re-assembly_contigs.fa_assembly.RAST.CDS.2200 and bin2_SPAdes_re-assembly_contigs.fa_assembly.RAST.CDS.2198 and bin2_SPAdes_re-assembly_contigs.fa_assembly.RAST.CDS.2197_mRNA and bin2_SPAdes_re-assembly_contigs.fa_assembly.RAST.CDS.2197 and bin2_SPAdes_re-assembly_contigs.fa_assembly.RAST.CDS.2200_mRNA and bin2_SPAdes_re-assembly_contigs.fa_assembly.RAST.CDS.2199_mRNA and bin2_SPAdes_re-assembly_contigs.fa_assembly.RAST.CDS.2198_mRNA. MetaNetX MNXR105187.
- H+ [extracellular space] + Tetrathionate [extracellular space] <=> H+ [cytosol] + Tetrathionate [cytosol]. Tetrathionate transport in via proton symport, no gene assigned. MetaNetX MNXR135015.
- H2O [cytosol] + ATP [cytosol] + fe3 [extracellular space] => ADP [cytosol] + Phosphate [cytosol] + H+ [cytosol] + fe3 [cytosol]. ATP phosphohydrolase (ferric-ion-transporting) (EC 3.6.3.30), no gene assigned. Rhea 12333; MetaNetX MNXR99525.
- H2 [cytosol] <=> H2 [extracellular space]. hydrogen transport via diffusion (extracellular to periplasm), no gene assigned. MetaNetX MNXR100495.
- H+ [extracellular space] + D-Lactate [extracellular space] <=> H+ [cytosol] + D-Lactate [cytosol]. D-lactate transport via proton symport (periplasm), no gene assigned. MetaNetX MNXR97838.
- H+ [extracellular space] + 4-Hydroxybenzoate [extracellular space] => 4-Hydroxybenzoate [cytosol] + H+ [cytosol]. 4-Hydroxybenzoate transport via proton symport, no gene assigned. MetaNetX MNXR105109.
- AMP [extracellular space] + H+ [extracellular space] => AMP [cytosol] + H+ [cytosol]. AMP transport in/out via proton symport, no gene assigned. MetaNetX MNXR95831.
- CoA [extracellular space] => CoA [cytosol]. CoA transporter, no gene assigned. MetaNetX MNXR96815.
- H+ [extracellular space] + Riboflavin [extracellular space] => H+ [cytosol] + Riboflavin [cytosol]. riboflavin transport in via proton symport, no gene assigned. MetaNetX MNXR104030.
- NAD [cytosol] + 4 H+ [extracellular space] + Ubiquinol-8 [cytosol] => NADH [cytosol] + 5 H+ [cytosol] + Ubiquinone-8 [cytosol]. NADH dehydrogenase (ubiquinone-8 & 4 protons) (EC 1.6.5.3), no gene assigned. MetaNetX MNXR126371.
- H2O [cytosol] + ATP [cytosol] + Mn2+ [extracellular space] => ADP [cytosol] + Phosphate [cytosol] + Mn2+ [cytosol] + H+ [cytosol]. ABC-type manganese permease complex (EC 3.6.3.35), no gene assigned. Rhea 17366; MetaNetX MNXR101680.
- H+ [extracellular space] + Folate [extracellular space] => H+ [cytosol] + Folate [cytosol]. folate transport via proton simport, no gene assigned. MetaNetX MNXR99612.
- H2O [cytosol] + ATP [cytosol] + Cu2+ [extracellular space] => ADP [cytosol] + Phosphate [cytosol] + Cu2+ [cytosol] + H+ [cytosol]. Copper transport via ABC system, encoded by bin2_SPAdes_re-assembly_contigs.fa_assembly.RAST.CDS.2274. MetaNetX MNXR96952.
- H2O [cytosol] + ATP [cytosol] + Cu2+ [cytosol] => ADP [cytosol] + Phosphate [cytosol] + Cu2+ [extracellular space] + H+ [cytosol]. Copper-transporting ATPase (EC 3.6.3.-, 3.6.3.4), encoded by bin2_SPAdes_re-assembly_contigs.fa_assembly.RAST.CDS.2274. MetaNetX MNXR96950.
- Zn2+ [cytosol] + H+ [extracellular space] + K+ [extracellular space] <=> Zn2+ [extracellular space] + H+ [cytosol] + K+ [cytosol]. ZN2t4, encoded by bin2_SPAdes_re-assembly_contigs.fa_assembly.RAST.CDS.798 and bin2_SPAdes_re-assembly_contigs.fa_assembly.RAST.CDS.798_mRNA. MetaNetX MNXR105279.
- Zn2+ [extracellular space] + H+ [extracellular space] => Zn2+ [cytosol] + H+ [cytosol]. Zn2+:proton symport, encoded by bin2_SPAdes_re-assembly_contigs.fa_assembly.RAST.CDS.797_mRNA and bin2_SPAdes_re-assembly_contigs.fa_assembly.RAST.CDS.1680 and bin2_SPAdes_re-assembly_contigs.fa_assembly.RAST.CDS.1680_mRNA and bin2_SPAdes_re-assembly_contigs.fa_assembly.RAST.CDS.797.
- Formate [cytosol] + Oxalate [extracellular space] <=> Formate [extracellular space] + Oxalate [cytosol]. TRANS-RXN-213.ce, encoded by bin2_SPAdes_re-assembly_contigs.fa_assembly.RAST.CDS.1962_mRNA and bin2_SPAdes_re-assembly_contigs.fa_assembly.RAST.CDS.1963 and bin2_SPAdes_re-assembly_contigs.fa_assembly.RAST.CDS.1963_mRNA and bin2_SPAdes_re-assembly_contigs.fa_assembly.RAST.CDS.1962. MetaNetX MNXR102242.
- Formate [extracellular space] + H+ [extracellular space] <=> Formate [cytosol] + H+ [cytosol]. formate transport in via proton symport, no gene assigned. MetaNetX MNXR99621.

Genes: bin2_SPAdes_re-assembly_contigs.fa_assembly.RAST.CDS.2274, bin2_SPAdes_re-assembly_contigs.fa_assembly.RAST.CDS.2257_mRNA, bin2_SPAdes_re-assembly_contigs.fa_assembly.RAST.CDS.2258_mRNA, bin2_SPAdes_re-assembly_contigs.fa_assembly.RAST.CDS.2258, bin2_SPAdes_re-assembly_contigs.fa_assembly.RAST.CDS.2257, bin2_SPAdes_re-assembly_contigs.fa_assembly.RAST.CDS.2203, bin2_SPAdes_re-assembly_contigs.fa_assembly.RAST.CDS.2204_mRNA, bin2_SPAdes_re-assembly_contigs.fa_assembly.RAST.CDS.2204, bin2_SPAdes_re-assembly_contigs.fa_assembly.RAST.CDS.2203_mRNA, bin2_SPAdes_re-assembly_contigs.fa_assembly.RAST.CDS.1123_mRNA, bin2_SPAdes_re-assembly_contigs.fa_assembly.RAST.CDS.1126_mRNA, bin2_SPAdes_re-assembly_contigs.fa_assembly.RAST.CDS.1126, bin2_SPAdes_re-assembly_contigs.fa_assembly.RAST.CDS.1125_mRNA, bin2_SPAdes_re-assembly_contigs.fa_assembly.RAST.CDS.1124_mRNA, bin2_SPAdes_re-assembly_contigs.fa_assembly.RAST.CDS.1125, bin2_SPAdes_re-assembly_contigs.fa_assembly.RAST.CDS.1124, bin2_SPAdes_re-assembly_contigs.fa_assembly.RAST.CDS.1123, bin2_SPAdes_re-assembly_contigs.fa_assembly.RAST.CDS.1462_mRNA, bin2_SPAdes_re-assembly_contigs.fa_assembly.RAST.CDS.2144, bin2_SPAdes_re-assembly_contigs.fa_assembly.RAST.CDS.2144_mRNA, bin2_SPAdes_re-assembly_contigs.fa_assembly.RAST.CDS.1462, bin2_SPAdes_re-assembly_contigs.fa_assembly.RAST.CDS.1609, bin2_SPAdes_re-assembly_contigs.fa_assembly.RAST.CDS.1609_mRNA, bin2_SPAdes_re-assembly_contigs.fa_assembly.RAST.CDS.798, bin2_SPAdes_re-assembly_contigs.fa_assembly.RAST.CDS.798_mRNA, bin2_SPAdes_re-assembly_contigs.fa_assembly.RAST.CDS.773_mRNA, bin2_SPAdes_re-assembly_contigs.fa_assembly.RAST.CDS.773, bin2_SPAdes_re-assembly_contigs.fa_assembly.RAST.CDS.1882, bin2_SPAdes_re-assembly_contigs.fa_assembly.RAST.CDS.1882_mRNA, bin2_SPAdes_re-assembly_contigs.fa_assembly.RAST.CDS.787, bin2_SPAdes_re-assembly_contigs.fa_assembly.RAST.CDS.2199, bin2_SPAdes_re-assembly_contigs.fa_assembly.RAST.CDS.2200, bin2_SPAdes_re-assembly_contigs.fa_assembly.RAST.CDS.2198, bin2_SPAdes_re-assembly_contigs.fa_assembly.RAST.CDS.2197_mRNA, bin2_SPAdes_re-assembly_contigs.fa_assembly.RAST.CDS.2197, bin2_SPAdes_re-assembly_contigs.fa_assembly.RAST.CDS.2200_mRNA, bin2_SPAdes_re-assembly_contigs.fa_assembly.RAST.CDS.2199_mRNA, bin2_SPAdes_re-assembly_contigs.fa_assembly.RAST.CDS.2198_mRNA, bin2_SPAdes_re-assembly_contigs.fa_assembly.RAST.CDS.1962_mRNA, bin2_SPAdes_re-assembly_contigs.fa_assembly.RAST.CDS.1963, bin2_SPAdes_re-assembly_contigs.fa_assembly.RAST.CDS.1963_mRNA, bin2_SPAdes_re-assembly_contigs.fa_assembly.RAST.CDS.1962, bin2_SPAdes_re-assembly_contigs.fa_assembly.RAST.CDS.797_mRNA, bin2_SPAdes_re-assembly_contigs.fa_assembly.RAST.CDS.1680, bin2_SPAdes_re-assembly_contigs.fa_assembly.RAST.CDS.1680_mRNA, bin2_SPAdes_re-assembly_contigs.fa_assembly.RAST.CDS.797